One subsystem of Lactobacillus plantarum strain JSA22 (Tjmoutinho/Lactobacillus), a genome-scale metabolic model of Lactiplantibacillus plantarum: 4 reactions and 6 genes.
The model file names no subsystems; reactions are grouped by the subsystem or pathway that their identifiers have in BiGG, VMH, KEGG or MetaCyc, so a group may be only a fragment of its pathway.

1. Sedoheptulose 1,7-bisphosphate D-glyceraldehyde-3-phosphate-lyase, EC 4.1.2.-, 4.1.2.13
   Sedoheptulose 1,7-bisphosphate <=> Glycerone-phosphate + D-Erythrose4-phosphate  (cytosol)
   Genes: 1590_._306_._peg_._317

2. D-Fructose 6-phosphate:D-glyceraldehyde-3-phosphate glycolaldehyde transferase, EC 2.2.1.1
   D-fructose-6-phosphate + Glyceraldehyde3-phosphate <=> D-Xylulose5-phosphate + D-Erythrose4-phosphate  (cytosol)
   Genes: 1590_._306_._peg_._1033 or 1590_._306_._peg_._3185

3. Sedoheptulose 1,7-bisphosphate 1-phosphohydrolase, EC 3.1.3.11, 3.1.3.37
   H2O + Sedoheptulose 1,7-bisphosphate => Phosphate + Sedoheptulose7-phosphate  (cytosol)
   Genes: 1590_._306_._peg_._2355

4. D-fructose-6-phosphate D-erythrose-4-phosphate-lyase (adding phosphate; acetyl-phosphate-forming), EC 4.1.2.22
   Phosphate + D-fructose-6-phosphate => H2O + Acetylphosphate + D-Erythrose4-phosphate  (cytosol)
   Genes: 1590_._306_._peg_._2425 or 1590_._306_._peg_._3198

Genes: 1590_._306_._peg_._317, 1590_._306_._peg_._2355, 1590_._306_._peg_._2425, 1590_._306_._peg_._3198, 1590_._306_._peg_._1033, 1590_._306_._peg_._3185

Subsystem: Carbon fixation in photosynthetic organisms